A KEGG organism pathway
Organism: Arthrobacter sp. YC-RL1 (Prokaryotes > Bacteria > Actinomycetota > Arthrobacter)
Genes are placed on KEGG's reference pathway by orthology. The organism may not use every step.

[Reaction sequence 1]
Step 1: Tetrahydrofolate <=> 5,10-Methylenetetrahydrofolate. 5,10-Methylenetetrahydrofolate + Glycine + H2O <=> Tetrahydrofolate + L-Serine (R00945, EC 2.1.2.1). Catalysed by glycine hydroxymethyltransferase: ATC04_01725, ATC04_04495.
Step 2: 5,10-Methylenetetrahydrofolate <=> 5,10-Methenyltetrahydrofolate. 5,10-Methylenetetrahydrofolate + NADP+ <=> 5,10-Methenyltetrahydrofolate + NADPH (R01220, EC 1.5.1.5). Catalysed by methylenetetrahydrofolate dehydrogenase (NADP+) / methenyltetrahydrofolate cyclohydrolase: ATC04_01655, ATC04_14595.
Step 3: 5,10-Methenyltetrahydrofolate <=> 10-Formyltetrahydrofolate. 5,10-Methenyltetrahydrofolate + H2O <=> 10-Formyltetrahydrofolate + H+ (R01655, EC 3.5.4.9). Catalysed by methylenetetrahydrofolate dehydrogenase (NADP+) / methenyltetrahydrofolate cyclohydrolase: ATC04_01655, ATC04_14595; methenyltetrahydrofolate cyclohydrolase: ATC04_01650.
Step 4: 10-Formyltetrahydrofolate <=> Tetrahydrofolate. Tetrahydrofolate + Formate + ATP <=> ADP + Orthophosphate + 10-Formyltetrahydrofolate (R00943, EC 6.3.4.3). Catalysed by formate--tetrahydrofolate ligase: ATC04_02175.

[Reaction sequence 2 (genes listed for only part of it)]
Step 1: L-Methionine => S-Adenosyl-L-methionine. Orthophosphate + Diphosphate + S-Adenosyl-L-methionine <=> ATP + L-Methionine + H2O (R00177, EC 2.5.1.6). Catalysed by S-adenosylmethionine synthetase: ATC04_09310.
Step 2: S-Adenosyl-L-methionine => S-Adenosyl-L-homocysteine. Reaction R04858. No gene is listed for this step.
Step 3: S-Adenosyl-L-homocysteine => L-Homocysteine. Reaction R00192. No gene is listed for this step.
Step 4: L-Serine + L-Homocysteine => L-Cystathionine. L-Serine + L-Homocysteine <=> L-Cystathionine + H2O (R01290, EC 4.2.1.22). Catalysed by cystathionine beta-synthase: ATC04_05600.

[Further reactions]
* Betaine aldehyde => Betaine. Betaine aldehyde + NAD+ + H2O <=> Betaine + NADH + 2 H+ (R02565, EC 1.2.1.8). Catalysed by betaine-aldehyde dehydrogenase: ATC04_04540.
* Betaine aldehyde => Betaine. Betaine aldehyde + NADP+ + H2O <=> Betaine + NADPH + 2 H+ (R02566, EC 1.2.1.8). Catalysed by betaine-aldehyde dehydrogenase: ATC04_04540.
* Tetrahydrofolate + N,N-Dimethylglycine => 5,10-Methylenetetrahydrofolate + Sarcosine. N,N-Dimethylglycine + Tetrahydrofolate + Oxygen <=> Sarcosine + 5,10-Methylenetetrahydrofolate + Hydrogen peroxide (R01564, EC 1.5.3.10). Catalysed by dimethylglycine oxidase: ATC04_01645.
* Tetrahydrofolate <=> 5,10-Methylenetetrahydrofolate. [Protein]-S8-aminomethyldihydrolipoyllysine + Tetrahydrofolate <=> Dihydrolipoylprotein + 5,10-Methylenetetrahydrofolate + Ammonia (R04125, EC 2.1.2.10). Catalysed by glycine cleavage system T protein (aminomethyltransferase): ATC04_04485.
* 5,10-Methylenetetrahydrofolate <=> Dihydrofolate. dUMP + 5,10-Methylenetetrahydrofolate <=> Dihydrofolate + dTMP (R02101, EC 2.1.1.45). Catalysed by thymidylate synthase: ATC04_05935.
* Dihydrofolate <=> Tetrahydrofolate. Tetrahydrofolate + NAD+ <=> Dihydrofolate + NADH + H+ (R00936, EC 1.5.1.3). Catalysed by dihydrofolate reductase: ATC04_05930.
* Dihydrofolate <=> Tetrahydrofolate. Tetrahydrofolate + NADP+ <=> Dihydrofolate + NADPH + H+ (R00939, EC 1.5.1.3). Catalysed by dihydrofolate reductase: ATC04_05930.
* 5,10-Methenyltetrahydrofolate => Folinic acid. Folinic acid <=> 5,10-Methenyltetrahydrofolate + H2O (R02300, EC 2.1.2.10). Catalysed by glycine cleavage system T protein (aminomethyltransferase): ATC04_04485.
* Folinic acid => 5,10-Methenyltetrahydrofolate. ATP + Folinic acid + H+ <=> ADP + Orthophosphate + 5,10-Methenyltetrahydrofolate (R02301, EC 6.3.3.2). Catalysed by 5-formyltetrahydrofolate cyclo-ligase: ATC04_06465.
* 5,10-Methenyltetrahydrofolate => Tetrahydrofolate. 5'-Phosphoribosylglycinamide + 5,10-Methenyltetrahydrofolate + H2O <=> 5'-Phosphoribosyl-N-formylglycinamide + Tetrahydrofolate (R04326, EC 2.1.2.2). Catalysed by phosphoribosylglycinamide formyltransferase 1: ATC04_14965.
* 10-Formyltetrahydrofolate => Tetrahydrofolate. 10-Formyltetrahydrofolate + H2O <=> Formate + Tetrahydrofolate (R00944, EC 3.5.1.10). Catalysed by formyltetrahydrofolate deformylase: purU (ATC04_01640), ATC04_01750, purU (ATC04_14610).
* 10-Formyltetrahydrofolate <=> Tetrahydrofolate. 10-Formyltetrahydrofolate + 5'-Phosphoribosylglycinamide <=> Tetrahydrofolate + 5'-Phosphoribosyl-N-formylglycinamide (R04325, EC 2.1.2.2). Catalysed by phosphoribosylglycinamide formyltransferase 1: ATC04_14965.
* 10-Formyltetrahydrofolate <=> Tetrahydrofolate. 10-Formyltetrahydrofolate + 1-(5'-Phosphoribosyl)-5-amino-4-imidazolecarboxamide <=> Tetrahydrofolate + 1-(5'-Phosphoribosyl)-5-formamido-4-imidazolecarboxamide (R04560, EC 2.1.2.3). Catalysed by phosphoribosylaminoimidazolecarboxamide formyltransferase / IMP cyclohydrolase: purH (ATC04_14935).
* Folate => Tetrahydrofolate. Tetrahydrofolate + 2 NAD+ <=> Folate + 2 NADH + 2 H+ (R00937, EC 1.5.1.3). Catalysed by dihydrofolate reductase: ATC04_05930.
* Folate => Tetrahydrofolate. Tetrahydrofolate + 2 NADP+ <=> Folate + 2 NADPH + 2 H+ (R00940, EC 1.5.1.3). Catalysed by dihydrofolate reductase: ATC04_05930.
* Folate <=> Dihydrofolate. Dihydrofolate + NAD+ <=> Folate + NADH + H+ (R02235, EC 1.5.1.3). Catalysed by dihydrofolate reductase: ATC04_05930.
* Folate <=> Dihydrofolate. Dihydrofolate + NADP+ <=> Folate + NADPH + H+ (R02236, EC 1.5.1.3). Catalysed by dihydrofolate reductase: ATC04_05930.

[Other genes on the map]
* ATC04_04480: glycine dehydrogenase [K00281; EC 1.4.4.2]
* ATC04_07490: dihydrolipoamide dehydrogenase [K00382; EC 1.8.1.4]
* ATC04_04490: glycine cleavage system protein H [K02437]

This pathway is One carbon pool by folate - Arthrobacter sp. YC-RL1.
KEGG pathway ary00670
Class: Metabolism > Metabolism of cofactors and vitamins

[Modules complete in this genome]
* C1-unit interconversion, prokaryotes (M00140)
* Glycine cleavage system (M00621)
